Galactose metabolism in Ilyobacter polytropus DSM 2926
Subsystem of KBase model GCF_000165505.1, a genome-scale metabolic model of Ilyobacter polytropus DSM 2926. It holds 3 reactions and 7 genes.
The model file names no subsystems; reactions are grouped by the subsystem or pathway that their identifiers have in BiGG, VMH, KEGG or MetaCyc, so a group may be only a fragment of its pathway.

1. ATP:D-tagatose-6-phosphate 1-phosphotransferase (rxn02314_c0), EC 2.7.1.11, 2.7.1.144, 2.7.1.56
   ATP + D-Tagatose 6-phosphate ⇌ ADP + H+ + D-Tagatose 1,6-biphosphate  (cytosol)
   Genes: ILYOP_RS03780 or (ILYOP_RS10190 and ILYOP_RS05060)

2. UDPglucose 4-epimerase (rxn00214_c0), EC 5.1.3.2
   UDP-glucose ⇌ UDP-galactose  (cytosol)
   Genes: ILYOP_RS04130 and ILYOP_RS14235 and ILYOP_RS08445

3. Raffinose fructohydrolase (rxn01737_c0), EC 3.2.1.26
   H2O + Melitose → D-Fructose + Melibiose  (cytosol)
   Genes: ILYOP_RS11645